A KEGG organism pathway
Organism: Bordetella pertussis 18323 (Prokaryotes > Bacteria > Betaproteobacteria > Bordetella)
Derived from the reference map by orthology, which does not show that the pathway is active here.

Interactions and regulation (reference wiring, genes placed by orthology):
Key: -> activation, -| inhibition, => induced expression, =| repressed expression, --- binding, -+- dissociation, ..> indirect effect, -/- lost interaction, ... state change.
iscS -> BN118_0788 [TST]
iscS -> BN118_1699 [tusA]
moaD --- thiF
moaD -> moaE
iscS -> thiF

Genes:
iscS (BN118_1662): cysteine desulfurase [K04487; EC 2.8.1.7]
BN118_0788: putative sulfurtransferase [K01011; EC 2.8.1.1, 2.8.1.2]
BN118_1699: conserved hypothetical protein [K04085; EC 2.8.1.-]
trmU (BN118_2895): tRNA (5-methylaminomethyl-2-thiouridylate)-methyltransferase [K00566; EC 2.8.1.13]
moaE (BN118_2520): molybdopterin converting factor [K03635; EC 2.8.1.12]
moaA (BN118_2523): molybdenum cofactor biosynthesis protein [K03639; EC 4.1.99.22]
moaD (BN118_2519): molybdopterin converting factor [K03636]
thiF (BN118_3459): adenylyltransferase [K21029; EC 2.7.7.80]
moaC (BN118_2518): molybdenum cofactor biosynthesis protein [K03637; EC 4.6.1.17]
mogA (BN118_1354): molybdopterin biosynthesis protein [K03831; EC 2.7.7.75]
moaB (BN118_2521): molybdenum cofactor biosynthesis protein [K03638; EC 2.7.7.75]
BN118_3357: conserved hypothetical protein [K03154]

This pathway is Sulfur relay system - Bordetella pertussis 18323.
KEGG pathway bper04122
Class: Genetic Information Processing > Folding, sorting and degradation
